322505.0 (lanl/friendlyNets): One carbon pool by folate
Organism: Sharpea azabuensis
9 reactions and 7 genes.
The model file names no subsystems; reactions are grouped by the subsystem or pathway that their identifiers have in BiGG, VMH, KEGG or MetaCyc, so a group may be only a fragment of its pathway.

- 5-Methyltetrahydrofolate + NADP <=> 5-10-Methylenetetrahydrofolate + NADPH + H+ in the cytosol. 5-methyltetrahydrofolate:NADP+ oxidoreductase (EC 1.5.1.20), encoded by SFD71948.1.
- NADP + 5-10-Methylenetetrahydrofolate <=> 5-10-Methenyltetrahydrofolate + NADPH in the cytosol. 5,10-methylenetetrahydrofolate:NADP+ oxidoreductase (EC 1.5.1.5), encoded by SFE08910.1.
- H2O + 5-10-Methenyltetrahydrofolate <=> H+ + 10-Formyltetrahydrofolate in the cytosol. 5,10-Methenyltetrahydrofolate 5-hydrolase(decyclizing) (EC 3.5.4.9), encoded by SFE08910.1.
- N-Formyl-GAR + 2 H+ + Tetrahydrofolate <=> GAR + H2O + 5-10-Methenyltetrahydrofolate in the cytosol. rxn03005 (EC 2.1.2.2), encoded by SFD75444.1.
- H2O + 5-10-Methenyltetrahydrofolate <=> H+ + 5-Formyltetrahydrofolate in the cytosol. S-Aminomethyldihydrolipoylprotein:(6S)-tetrahydrofolate aminomethyltransferase (ammonia-forming) (EC 2.1.2.10), encoded by SFD63057.1.
- 5-Formyltetrahydrofolate + ATP => ADP + Phosphate + 5-10-Methenyltetrahydrofolate in the cytosol. 5-Formyltetrahydrofolate cyclo-ligase (ADP-forming) (EC 6.3.3.2), encoded by SFD73675.1.
- ATP + Formate + Tetrahydrofolate => ADP + Phosphate + 10-Formyltetrahydrofolate in the cytosol. Formate:tetrahydrofolate ligase (ADP-forming) (EC 6.3.4.3), encoded by SFD75577.1.
- NADP + Tetrahydrofolate <=> NADPH + H+ + Dihydrofolate in the cytosol. 5,6,7,8-Tetrahydrofolate:NADP+ oxidoreductase (EC 1.5.1.3), encoded by SFD74632.1.
- Dihydrofolate + NADP <=> Folate + NADPH + H+ in the cytosol. Dihydrofolate:NADP+ oxidoreductase (EC 1.5.1.3), encoded by SFD74632.1.